Pathway: Mycolic acid biosynthesis - Paenibacillus sp. lzh-N1
KEGG pathway plzh00074
Organism: Paenibacillus sp. lzh-N1 (Prokaryotes > Bacteria > Bacilli > Paenibacillus)
The steps and any description are KEGG's general ones. This genome's genes are matched to them by orthology.
Only part of this genome's gene assignments is listed here.
Class: Metabolism > Lipid metabolism

Mycolic acids are alpha-alkyl, beta-hydroxy long-chain fatty acids, which are essential components of the cell walls of mycobacteria and related bacteria such as Nocardia and Rhodococcus. The structures of mycolic acids are composed of a meromycolic chain and an alpha-branch. Functional groups and carbon chain lengths vary depending on the genus, species and strain levels of bacteria. Corynebacteria also synthesize mycolic acids, called corynomycolic acids, which are shorter and less modified than mycobacterial mycolic acids. In mycobacteria, the biosynthetic pathway starts with de novo synthesis and elongation of fatty acids by FAS I and FAS II, respectively. FAS II products undergo further elongation, desaturation and modification to produce meromycolic acids, while carboxylation of very-long-chain acyl-CoA further elongated by FAS I yields carboxyacyl-CoA (alpha-branch). Mycolic beta-ketoester formed by condensation of the activated meromycolic chain and the carboxylated acyl chain, upon reduction, leads to the mature mycolate, TMM (trehalose monomycolate). Mycolyltransferase (Ag85) then catalyzes the transfer of a mycolate from TMM to the cell wall arabinogalactan and to other TMMs to form mAGP and TDM (trehalose dimycolate), respectively.

Reactions
- Malonyl-CoA + Acyl-carrier protein => Malonyl-[acyl-carrier protein]. Malonyl-CoA + Acyl-carrier protein <=> CoA + Malonyl-[acyl-carrier protein] (R01626, EC 2.3.1.39). Catalysed by [acyl-carrier-protein] S-malonyltransferase: fabD (C0638_03025), fabD (C0638_20610), fabD (C0638_23480).
- Apo-[acyl-carrier protein] => Acyl-carrier protein. CoA + Apo-[acyl-carrier protein] <=> Adenosine 3',5'-bisphosphate + Acyl-carrier protein (R01625, EC 2.7.8.7). Catalysed by holo-[acyl-carrier protein] synthase: acpS (C0638_04080).
